Pathway: Metabolic pathways - Calliphora vicina (urban bluebottle blowfly) (part 5 of 8)
KEGG pathway cvj01100
Organism: Calliphora vicina (urban bluebottle blowfly) (Eukaryotes > Animals > Insects > Diptera)
Projected from a reference pathway through KEGG orthologs, so not all of it need apply to this organism.
Only part of this genome's gene assignments is listed here.

Further reactions
- D-Glycerate <=> 2-Phospho-D-glycerate. D-Glycerate + ATP <=> 2-Phospho-D-glycerate + ADP (R08572, EC 2.7.1.165). Catalysed by glycerate 2-kinase: 135952018.
- L-Glutamate <=> L-Glutamyl-tRNA(Glu). tRNA(Glu) + L-Glutamate + ATP <=> L-Glutamyl-tRNA(Glu) + Diphosphate + AMP (R05578, EC 6.1.1.17). Catalysed by glutamyl-tRNA synthetase: GluRS-m (135953141); bifunctional glutamyl/prolyl-tRNA synthetase: GluProRS (135963476).
- Malonyl-[acp] methyl ester <=> 3-Ketoglutaryl-[acp] methyl ester. Malonyl-[acp] methyl ester + Malonyl-[acyl-carrier protein] <=> 3-Ketoglutaryl-[acp] methyl ester + CO2 + Acyl-carrier protein (R10115, EC 2.3.1.179). Catalysed by 3-oxoacyl-[acyl-carrier-protein] synthase II: 135963720.
- Glutaryl-[acp] methyl ester <=> 3-Ketopimeloyl-[acp] methyl ester. Glutaryl-[acp] methyl ester + Malonyl-[acyl-carrier protein] <=> 3-Ketopimeloyl-[acp] methyl ester + CO2 + Acyl-carrier protein (R10119, EC 2.3.1.179). Catalysed by 3-oxoacyl-[acyl-carrier-protein] synthase II: 135963720.
- Riboflavin <=> FMN. ATP + Riboflavin <=> ADP + FMN (R00549, EC 2.7.1.26). Catalysed by riboflavin kinase: Rfk (135961403).
- FMN <=> FAD. ATP + FMN <=> Diphosphate + FAD (R00161, EC 2.7.7.2). Catalysed by FAD synthetase: Flad1 (135957418).
- L-Cystathionine <=> L-Homocysteine. L-Cystathionine + H2O <=> L-Homocysteine + Ammonia + Pyruvate (R01286, EC 4.4.1.13). Catalysed by kynurenine---oxoglutarate transaminase / cysteine-S-conjugate beta-lyase / glutamine---phenylpyruvate transaminase: Kyat (135949696).
- 5-Carboxy-2-pentenoyl-CoA <=> (3S)-3-Hydroxyadipyl-CoA. 5-Carboxy-2-pentenoyl-CoA + H2O <=> (3S)-3-Hydroxyadipyl-CoA (R06942, EC 4.2.1.17). Catalysed by enoyl-CoA hydratase: 135960618, Echs1; enoyl-CoA hydratase / long-chain 3-hydroxyacyl-CoA dehydrogenase: Mtpalpha.
- D-Fructose 6-phosphate <=> D-Mannose 6-phosphate. D-Mannose 6-phosphate <=> D-Fructose 6-phosphate (R00772, EC 5.3.1.8). Catalysed by mannose-6-phosphate isomerase: Mpi (135963288).
- Oxaloacetate <=> L-Aspartate. L-Aspartate + 2-Oxoglutarate <=> Oxaloacetate + L-Glutamate (R00355, EC 2.6.1.1). Catalysed by aspartate aminotransferase, cytoplasmic: Got1; aspartate aminotransferase, mitochondrial: Got2.
- Pyruvate <=> L-Alanine. L-Alanine + 2-Oxoglutarate <=> Pyruvate + L-Glutamate (R00258, EC 2.6.1.2). Catalysed by alanine transaminase: 135956410.
- 7,8-Dihydroneopterin 3'-triphosphate <=> 6-Carboxy-5,6,7,8-tetrahydropterin. 7,8-Dihydroneopterin 3'-triphosphate + H2O <=> 6-Carboxy-5,6,7,8-tetrahydropterin + Acetaldehyde + Triphosphate (R09959, EC 4.1.2.50). Catalysed by 6-pyruvoyltetrahydropterin/6-carboxytetrahydropterin synthase: purple.
- Acetate <=> Acetyl-CoA. ATP + Acetate + CoA <=> AMP + Diphosphate + Acetyl-CoA (R00235, EC 6.2.1.1). Catalysed by acetyl-CoA synthetase: AcCoAS (135953495).
- 2-Oxo-3-hydroxy-4-phosphobutanoate <=> O-Phospho-4-hydroxy-L-threonine. O-Phospho-4-hydroxy-L-threonine + 2-Oxoglutarate <=> 2-Oxo-3-hydroxy-4-phosphobutanoate + L-Glutamate (R05085, EC 2.6.1.52). Catalysed by phosphoserine aminotransferase: 135948741.
- Pyridoxine phosphate <=> Pyridoxal phosphate. Pyridoxine phosphate + Oxygen <=> Hydrogen peroxide + Pyridoxal phosphate (R00278, EC 1.4.3.5). Catalysed by pyridoxamine 5'-phosphate oxidase: sgll (135948821).
- Thiamin monophosphate <=> Thiamine. Thiamin monophosphate + H2O <=> Thiamine + Orthophosphate (R02135, EC 3.1.3.1, 3.1.3.2). Catalysed by alkaline phosphatase: Alp9, 135956524, 135957156, Alp11, Alp13, phu, 135960382, 135960714, Alp6, Alp4; low molecular weight phosphotyrosine protein phosphatase: 135955750.
- Thiamine <=> Thiamin diphosphate. ATP + Thiamine <=> AMP + Thiamin diphosphate (R00619, EC 2.7.6.2). Catalysed by thiamine pyrophosphokinase: 135948806.
- L-Tryptophan <=> Tryptamine. L-Tryptophan <=> Tryptamine + CO2 (R00685, EC 4.1.1.105, 4.1.1.28). Catalysed by aromatic-L-amino-acid/L-tryptophan decarboxylase: Ddc.
- 17alpha-Hydroxypregnenolone <=> 17alpha-Hydroxyprogesterone. 17alpha-Hydroxypregnenolone + NAD+ <=> 17alpha-Hydroxyprogesterone + NADH + H+ (R03327, EC 1.1.1.145, 5.3.3.1). Catalysed by 3beta-hydroxy-Delta5-steroid dehydrogenase / steroid Delta-isomerase: 135963147.
- Pregnenolone <=> Progesterone. Pregnenolone + NAD+ <=> Progesterone + NADH + H+ (R02216, EC 1.1.1.145, 5.3.3.1). Catalysed by 3beta-hydroxy-Delta5-steroid dehydrogenase / steroid Delta-isomerase: 135963147.
- [Protein]-L-serine + UDP-N-acetyl-D-galactosamine <=> Tn antigen. UDP-N-acetyl-D-galactosamine + [Protein]-L-serine <=> UDP + Tn antigen (R05907, EC 2.4.1.41). Catalysed by polypeptide N-acetylgalactosaminyltransferase: Pgant5 (135950131), Pgant2 (135952025), Pgant35A (135952107), Pgant6 (135953333), 135953735, Pgant8 (135955674), Pgant7 (135956373), 135956544, 135958357, Pgant3 (135959643), Pgant1 (135960133), 135961158, 135961589.
- Tn antigen <=> Thomsen-Friedenreich antigen. UDP-D-galactose + Tn antigen <=> UDP + Thomsen-Friedenreich antigen (R05908, EC 2.4.1.122). Catalysed by glycoprotein-N-acetylgalactosamine 3-beta-galactosyltransferase: 135954628.
- L-Threonine <=> 2-Oxobutanoate. L-Threonine <=> 2-Oxobutanoate + Ammonia (R00996, EC 4.3.1.19). Catalysed by threonine dehydratase: Srr (135963349).
- L-Cystathionine <=> L-Cysteine. L-Cystathionine + H2O <=> L-Cysteine + Ammonia + 2-Oxobutanoate (R01001, EC 4.4.1.1). Catalysed by cystathionine gamma-lyase: Cth (135958947).
- L-Tyrosine <=> Tyramine. L-Tyrosine <=> Tyramine + CO2 (R00736, EC 4.1.1.28). Catalysed by aromatic-L-amino-acid/L-tryptophan decarboxylase: Ddc.
- (2R)-3-Sulfolactate <=> 3-Sulfopyruvate. (2R)-3-Sulfolactate + NAD+ <=> 3-Sulfopyruvate + NADH + H+ (R07136, EC 1.1.1.37). Catalysed by malate dehydrogenase: Mdh1; malate dehydrogenase: Mdh2, 135955035.
- N-Acetylornithine <=> L-Ornithine. N-Acetylornithine + H2O <=> Acetate + L-Ornithine (R00669, EC 3.5.1.14). Catalysed by aminoacylase: 135956778, 135958183.
- L-Aspartate <=> beta-Alanine. L-Aspartate <=> beta-Alanine + CO2 (R00489, EC 4.1.1.15). Catalysed by glutamate decarboxylase: Gad1.
- (GalNAc)2 (GlcA)1 (LIdoA)1 (S)3 <=> (GalNAc)2 (GlcA)1 (LIdoA)1 (S)2. G13041 + H2O <=> G13042 + Sulfate (R07821, EC 3.1.6.13). Catalysed by iduronate 2-sulfatase: Ids.
- (GalNAc)2 (GlcA)1 (LIdoA)1 (S)2 <=> (GalNAc)2 (GlcA)1 (S)2. G13042 + H2O <=> G12336 + L-Iduronic acid (R07822, EC 3.2.1.76). Catalysed by L-iduronidase: Idua.
- Acetoacetate <=> (R)-3-Hydroxybutanoate. (R)-3-Hydroxybutanoate + NAD+ <=> Acetoacetate + NADH + H+ (R01361, EC 1.1.1.30). Catalysed by 3-hydroxybutyrate dehydrogenase: 135957784.
- L-Serine <=> Pyruvate. L-Serine <=> Pyruvate + Ammonia (R00220, EC 4.3.1.19). Catalysed by threonine dehydratase: Srr.
- 3-Aminopropanal <=> beta-Alanine. 3-Aminopropanal + NAD+ + H2O <=> beta-Alanine + NADH + H+ (R00904, EC 1.2.1.3, 1.2.1.5). Catalysed by aldehyde dehydrogenase (NAD+): Aldh, 135963910; aldehyde dehydrogenase (NAD(P)+): Aldh-III (135961979); aldehyde dehydrogenase family 7 member A1: Aldh7A1.
- N-Acetyl-alpha-D-galactosamine 1-phosphate <=> UDP-N-acetyl-D-galactosamine. UTP + N-Acetyl-alpha-D-galactosamine 1-phosphate <=> Diphosphate + UDP-N-acetyl-D-galactosamine (R10183, EC 2.7.7.83). Catalysed by UDP-N-acetylglucosamine/UDP-N-acetylgalactosamine diphosphorylase: mmy.
- Sulfate <=> Adenylyl sulfate. ATP + Sulfate <=> Diphosphate + Adenylyl sulfate (R00529, EC 2.7.7.4). Catalysed by 3'-phosphoadenosine 5'-phosphosulfate synthase: Papss (135953905).
- Adenylyl sulfate <=> 3'-Phosphoadenylyl sulfate. ATP + Adenylyl sulfate <=> ADP + 3'-Phosphoadenylyl sulfate (R00509, EC 2.7.1.25). Catalysed by 3'-phosphoadenosine 5'-phosphosulfate synthase: Papss.
- 2,5-Dioxopentanoate <=> 2-Oxoglutarate. 2,5-Dioxopentanoate + NADP+ + H2O <=> 2-Oxoglutarate + NADPH + H+ (R00264, EC 1.2.1.3). Catalysed by aldehyde dehydrogenase (NAD+): Aldh, 135963910.
- Phenylpyruvate <=> L-Phenylalanine. L-Phenylalanine + 2-Oxoglutarate <=> Phenylpyruvate + L-Glutamate (R00694, EC 2.6.1.1, 2.6.1.5). Catalysed by tyrosine aminotransferase: Tat; aspartate aminotransferase, cytoplasmic: Got1; aspartate aminotransferase, mitochondrial: Got2.
- 1-Acylglycerol <=> Glycerol. 1-Acylglycerol + H2O <=> Glycerol + Fatty acid (R01351, EC 3.1.1.23). Catalysed by abhydrolase domain-containing protein 16A: 135954689.
- Sarcosine <=> Glycine. Sarcosine + Tetrahydrofolate + Electron-transferring flavoprotein <=> Glycine + 5,10-Methylenetetrahydrofolate + Reduced electron-transferring flavoprotein (R00611, EC 1.5.8.3). Catalysed by sarcosine dehydrogenase: Sardh (135962334).
- D-Mannose 6-phosphate <=> 3-Deoxy-D-glycero-D-galacto-non-2-ulopyranosonate 9-phosphate. Phosphoenolpyruvate + D-Mannose 6-phosphate + H2O <=> 3-Deoxy-D-glycero-D-galacto-non-2-ulopyranosonate 9-phosphate + Orthophosphate (R11439, EC 2.5.1.132). Catalysed by sialic acid synthase: NANS.
- 3-Deoxy-D-glycero-D-galacto-non-2-ulopyranosonate <=> CMP-3-deoxy-D-glycero-D-galacto-non-2-ulopyranosonate. CTP + 3-Deoxy-D-glycero-D-galacto-non-2-ulopyranosonate <=> Diphosphate + CMP-3-deoxy-D-glycero-D-galacto-non-2-ulopyranosonate (R11441, EC 2.7.7.92). Catalysed by N-acylneuraminate/3-deoxy-D-glycero-D-galacto-nononate cytidylyltransferase: Csas.
- UDP-glucuronate <=> UDP-D-xylose. UDP-glucuronate <=> UDP-D-xylose + CO2 (R01384, EC 4.1.1.35). Catalysed by UDP-glucuronate decarboxylase: Uxs (135954886).
- myo-Inositol <=> D-Glucuronate. myo-Inositol + Oxygen <=> D-Glucuronate + H2O (R01184, EC 1.13.99.1). Catalysed by inositol oxygenase: Miox (135958930).
- N-Acetyl-D-glucosamine <=> N-Acetyl-D-glucosamine 6-phosphate. ATP + N-Acetyl-D-glucosamine <=> ADP + N-Acetyl-D-glucosamine 6-phosphate (R01201, EC 2.7.1.59). Catalysed by N-acetylglucosamine kinase: Nagk (135963524).
- N-Acylsphingosine <=> Glucosylceramide. UDP-glucose + N-Acylsphingosine <=> UDP + Glucosylceramide (R01497, EC 2.4.1.80). Catalysed by ceramide glucosyltransferase: GlcT (135956722).
- Betaine aldehyde <=> Betaine. Betaine aldehyde + NAD+ + H2O <=> Betaine + NADH + 2 H+ (R02565, EC 1.2.1.8). Catalysed by aldehyde dehydrogenase family 7 member A1: Aldh7A1.
- Betaine aldehyde <=> Betaine. Betaine aldehyde + NADP+ + H2O <=> Betaine + NADPH + 2 H+ (R02566, EC 1.2.1.8). Catalysed by aldehyde dehydrogenase family 7 member A1: Aldh7A1.
- Lactosylceramide <=> Globotriaosylceramide. UDP-D-galactose + Lactosylceramide <=> UDP + Globotriaosylceramide (R05960, EC 2.4.1.228). Catalysed by lactosylceramide 4-alpha-galactosyltransferase: alpha4GT1 (135959595).
- Hexadecanoic acid <=> Palmitoyl-CoA. ATP + Hexadecanoic acid + CoA <=> AMP + Palmitoyl-CoA + Diphosphate (R01280, EC 6.2.1.3). Catalysed by long-chain-fatty-acid---CoA ligase: 135953310, Acsl (135959660); long-chain-fatty-acid---CoA ligase: hll (135951742), 135951744, bgm (135951746).
- Ubiquinone + NADH + H+ => Ubiquinol + NAD+. Ubiquinone + NADH + H+ + 4 H+ <=> Ubiquinol + NAD+ + 4 H+ (R11945, EC 7.1.1.2). Catalysed by NADH dehydrogenase (ubiquinone) Fe-S protein 1: ND-75 (135956417); NADH dehydrogenase (ubiquinone) Fe-S protein 2: 135956769; NADH dehydrogenase (ubiquinone) Fe-S protein 3: ND-30 (135955946); NADH dehydrogenase (ubiquinone) Fe-S protein 7: 135956358; NADH dehydrogenase (ubiquinone) Fe-S protein 8: ND-23 (135963490); NADH dehydrogenase (ubiquinone) flavoprotein 1: 135955162; NADH dehydrogenase (ubiquinone) flavoprotein 2: ND-24 (135956666).
- Ubiquinone + Succinate <=> Ubiquinol + Fumarate (R13223, EC 1.3.5.1). Catalysed by succinate dehydrogenase (ubiquinone) flavoprotein subunit: 135954361, SdhA; succinate dehydrogenase (ubiquinone) iron-sulfur subunit: SdhBL, SdhB.
- D-Ribose 5-phosphate <=> 5-Phospho-alpha-D-ribose 1-diphosphate. ATP + D-Ribose 5-phosphate <=> AMP + 5-Phospho-alpha-D-ribose 1-diphosphate (R01049, EC 2.7.6.1). Catalysed by ribose-phosphate pyrophosphokinase: Prps (135955881).
- (Glc)3 (GlcNAc)2 (Man)9 (PP-Dol)1 + Protein asparagine <=> Dolichyl diphosphate + (Glc)3 (GlcNAc)2 (Man)9 (Asn)1. Protein asparagine + G00008 <=> Dolichyl diphosphate + G00009 (R05976, EC 2.4.99.18). Catalysed by dolichyl-diphosphooligosaccharide---protein glycosyltransferase subunit 4: 135960373; dolichyl-diphosphooligosaccharide---protein glycosyltransferase: Stt3A (135956388), Stt3B (135963214); dolichyl-diphosphooligosaccharide---protein glycosyltransferase subunit 1 (ribophorin I): 135956222; dolichyl-diphosphooligosaccharide---protein glycosyltransferase subunit 2 (ribophorin II): OstDelta (135962349); dolichyl-diphosphooligosaccharide---protein glycosyltransferase subunit DAD1/OST2: Dad1 (135963031); dolichyl-diphosphooligosaccharide---protein glycosyltransferase subunit DDOST/WBP1: Ost48 (135956372).
- ADP + Orthophosphate <=> ATP + H2O. ATP + H2O <=> ADP + Orthophosphate (R00086, EC 3.6.1.15). Catalysed by nucleoside-triphosphatase: 135954590.
- Malonyl-[acyl-carrier protein] + Hexadecanoyl-[acp] <=> 3-Oxostearoyl-[acp]. Hexadecanoyl-[acp] + Malonyl-[acyl-carrier protein] <=> 3-Oxostearoyl-[acp] + Acyl-carrier protein + CO2 (R07762, EC 2.3.1.179, 2.3.1.199). Catalysed by 3-oxoacyl-[acyl-carrier-protein] synthase II: 135963720; elongation of very long chain fatty acids protein 6: Baldspot (135954410).
- Tetradecanoyl-[acp] <=> Tetradecanoic acid. Tetradecanoyl-[acp] + H2O <=> Acyl-carrier protein + Tetradecanoic acid (R08159, EC 3.1.2.14). Catalysed by fatty acid synthase, animal type: FASN1, FASN3, 135962980.
- Hexadecanoyl-[acp] <=> Hexadecanoic acid. Hexadecanoyl-[acp] + H2O <=> Acyl-carrier protein + Hexadecanoic acid (R01706, EC 2.3.1.85). Catalysed by fatty acid synthase, animal type: FASN1, FASN3, 135962980.
- Hexadecanoic acid <=> Palmitoyl-CoA. Palmitoyl-CoA + H2O <=> CoA + Hexadecanoic acid (R01274, EC 3.1.2.22). Catalysed by palmitoyl-protein thioesterase: Ppt2 (135951845), Ppt1 (135957629).
- Palmitoyl-CoA + Retinol <=> CoA + Retinyl palmitate (R02367, EC 2.3.1.76). Catalysed by diacylglycerol O-acyltransferase 1: mdy.
- Retinol <=> Retinal. Retinol + NAD+ <=> Retinal + NADH + H+ (R02124, EC 1.1.1.1). Catalysed by S-(hydroxymethyl)glutathione dehydrogenase / alcohol dehydrogenase: Fdh (135949311).
- Links Retinol and Retinyl ester. Acyl-CoA + Retinol <=> CoA + Retinyl ester (R02366, EC 2.3.1.76). Catalysed by diacylglycerol O-acyltransferase 1: mdy.
- 11-cis-Retinol <=> 11-cis-Retinyl palmitate. Palmitoyl-CoA + 11-cis-Retinol <=> CoA + 11-cis-Retinyl palmitate (R08381, EC 2.3.1.76). Catalysed by diacylglycerol O-acyltransferase 1: mdy.
- Retinol <=> Retinal. Retinol + NADP+ <=> Retinal + NADPH + H+ (R08379, EC 1.1.1.300, 1.1.1.-). Catalysed by dehydrogenase/reductase SDR family member 4: Dhrs4 (135953836).
- CoA <=> Acyl-carrier protein. CoA + Apo-[acyl-carrier protein] <=> Adenosine 3',5'-bisphosphate + Acyl-carrier protein (R01625, EC 2.7.8.-). Catalysed by 4'-phosphopantetheinyl transferase: 135953653.
- Malonyl-CoA <=> Very-long-chain 3-oxoacyl-CoA. Very-long-chain acyl-CoA + Malonyl-CoA <=> Very-long-chain 3-oxoacyl-CoA + CO2 + CoA (R10825, EC 2.3.1.199). Catalysed by elongation of very long chain fatty acids protein 6: Baldspot; elongation of very long chain fatty acids protein 4: 135954067; elongation of very long chain fatty acids protein 7: 135964207.
- Acetoacetyl-CoA <=> Acetoacetate. Succinyl-CoA + Acetoacetate <=> Succinate + Acetoacetyl-CoA (R00410, EC 2.8.3.5). Catalysed by 3-oxoacid CoA-transferase: SCOT (135954201).
- Cholesterol <=> 7-Dehydrocholesterol. Cholesterol + Oxygen + NADH + H+ <=> 7-Dehydrocholesterol + NAD+ + 2 H2O (R11007, EC 1.14.19.21). Catalysed by cholesterol 7-desaturase: nvd (135949308).
- Cholesterol <=> 7-Dehydrocholesterol. Cholesterol + Oxygen + NADPH + H+ <=> 7-Dehydrocholesterol + NADP+ + 2 H2O (R11008, EC 1.14.19.21). Catalysed by cholesterol 7-desaturase: nvd.
- Carnosine <=> beta-Alanyl-N(pi)-methyl-L-histidine. S-Adenosyl-L-methionine + Carnosine <=> S-Adenosyl-L-homocysteine + beta-Alanyl-N(pi)-methyl-L-histidine (R02144, EC 2.1.1.22). Catalysed by carnosine N-methyltransferase: 135956316.
- beta-Alanine <=> Carnosine. Carnosine + H2O <=> beta-Alanine + L-Histidine (R01166, EC 3.4.13.18). Catalysed by cytosolic nonspecific dipeptidase: 135962233.
- 3-Oxopropanoate <=> beta-Alanine. beta-Alanine + 2-Oxoglutarate <=> 3-Oxopropanoate + L-Glutamate (R00908, EC 2.6.1.19). Catalysed by 4-aminobutyrate aminotransferase / (S)-3-amino-2-methylpropionate transaminase: Gabat.
- Methylmalonate <=> (R)-Methylmalonyl-CoA. Methylmalonate + CoA + ATP <=> (R)-Methylmalonyl-CoA + AMP + Diphosphate (R03383, EC 6.2.1.-). Catalysed by malonyl-CoA/methylmalonyl-CoA synthetase: Acsf3 (135959584).
- Propanoyl-CoA <=> 2-Methylacetoacetyl-CoA. Propanoyl-CoA + Acetyl-CoA <=> CoA + 2-Methylacetoacetyl-CoA (R00927, EC 2.3.1.16). Catalysed by acetyl-CoA acyltransferase 2: yip2; acetyl-CoA acyltransferase: Mtpbeta.
- Propanoyl-CoA <=> Enzyme N6-(S-propyldihydrolipoyl)lysine. Propanoyl-CoA + Enzyme N6-(dihydrolipoyl)lysine <=> CoA + Enzyme N6-(S-propyldihydrolipoyl)lysine (R10998, EC 2.3.1.168). Catalysed by 2-oxoisovalerate dehydrogenase E2 component (dihydrolipoyl transacylase): Dbct.
- L-Glutamate <=> L-Glutamine. L-Glutamine + H2O <=> L-Glutamate + Ammonia (R00256, EC 3.5.1.2, 6.3.5.5). Catalysed by glutaminase: GLS (135959966); carbamoyl-phosphate synthase / aspartate carbamoyltransferase / dihydroorotase: rudimentary.
- 2-Oxoglutarate <=> L-Glutamate. 2 L-Glutamate + NAD+ <=> L-Glutamine + 2-Oxoglutarate + NADH + H+ (R00093, EC 1.4.1.14). Catalysed by glutamate synthase (NADH): 135953129.
- 2-Oxoglutarate <=> L-Glutamate. L-Glutamate + NAD+ + H2O <=> 2-Oxoglutarate + Ammonia + NADH + H+ (R00243, EC 1.4.1.3). Catalysed by glutamate dehydrogenase (NAD(P)+): bb8, Gdh.
- Glycine + 2-Oxoglutarate <=> Glyoxylate + L-Glutamate. Glycine + H2O + Oxygen <=> Glyoxylate + Ammonia + Hydrogen peroxide (R00366, EC 1.4.3.3). Catalysed by D-amino-acid oxidase: Daao2 (135956658).
- Glyoxylate <=> Glycolate. Glycolate + NADP+ <=> Glyoxylate + NADPH + H+ (R00465, EC 1.1.1.79). Catalysed by glyoxylate/hydroxypyruvate reductase: 135949570.
- (4R)-4-Hydroxy-2-oxoglutarate <=> L-erythro-4-Hydroxyglutamate. L-erythro-4-Hydroxyglutamate + 2-Oxoglutarate <=> (4R)-4-Hydroxy-2-oxoglutarate + L-Glutamate (R05052, EC 2.6.1.1). Catalysed by aspartate aminotransferase, cytoplasmic: Got1; aspartate aminotransferase, mitochondrial: Got2.
- L-Serine + Glyoxylate <=> Glycine + Hydroxypyruvate. L-Serine + Pyruvate <=> Hydroxypyruvate + L-Alanine (R00585, EC 2.6.1.51). Catalysed by alanine-glyoxylate transaminase / serine-glyoxylate transaminase / serine-pyruvate transaminase: Agxt.
- Pyridoxine <=> Pyridoxine phosphate. ATP + Pyridoxine <=> ADP + Pyridoxine phosphate (R01909, EC 2.7.1.35). Catalysed by pyridoxine kinase: Pdxk (135956042).
- Pyridoxine <=> Pyridoxine phosphate. Pyridoxine + Orthophosphate <=> Pyridoxine phosphate + H2O (R01911, EC 3.1.3.74). Catalysed by pyridoxal phosphate phosphatase PHOSPHO2: 135957877.
- Hydroxypyruvate <=> 2-Hydroxy-3-oxopropanoate (R01394, EC 5.3.1.22). Catalysed by hydroxypyruvate isomerase: Gip (135949532).
- Glycine <=> L-2-Amino-3-oxobutanoic acid. Acetyl-CoA + Glycine <=> CoA + L-2-Amino-3-oxobutanoic acid (R00371, EC 2.3.1.29). Catalysed by glycine C-acetyltransferase: Gcat (135961612).
- Glycine <=> L-Threonine. L-Threonine <=> Glycine + Acetaldehyde (R00751, EC 4.1.2.48). Catalysed by threonine aldolase: 135957200.
- L-Threonine <=> L-2-Amino-3-oxobutanoic acid. L-Threonine + NAD+ <=> L-2-Amino-3-oxobutanoic acid + NADH + H+ (R01465, EC 1.1.1.103). Catalysed by threonine 3-dehydrogenase: Tdh (135953522).
- D-Aspartate <=> Oxaloacetate. D-Aspartate + H2O + Oxygen <=> Oxaloacetate + Ammonia + Hydrogen peroxide (R00359, EC 1.4.3.1). Catalysed by D-aspartate oxidase: Daao1 (135961895).
- Acetate <=> Acetyl adenylate. ATP + Acetate <=> Diphosphate + Acetyl adenylate (R00316, EC 6.2.1.1). Catalysed by acetyl-CoA synthetase: AcCoAS.
- Acetyl adenylate <=> Acetyl-CoA. Acetyl adenylate + CoA <=> AMP + Acetyl-CoA (R00236, EC 6.2.1.1). Catalysed by acetyl-CoA synthetase: AcCoAS.
- Acetaldehyde <=> Acetate. Acetaldehyde + NAD+ + H2O <=> Acetate + NADH + H+ (R00710, EC 1.2.1.3). Catalysed by aldehyde dehydrogenase (NAD+): Aldh, 135963910; aldehyde dehydrogenase family 7 member A1: Aldh7A1.
- Acetaldehyde <=> Acetate. Acetaldehyde + NADP+ + H2O <=> Acetate + NADPH + H+ (R00711, EC 1.2.1.5). Catalysed by aldehyde dehydrogenase (NAD(P)+): Aldh-III.
- Acetyl phosphate <=> Acetate. Acetyl phosphate + H2O <=> Acetate + Orthophosphate (R00317, EC 3.6.1.7). Catalysed by acylphosphatase: Acyp2 (135948842).
- Pyruvate <=> Acetyl-CoA. Pyruvate + CoA + NAD+ <=> Acetyl-CoA + CO2 + NADH + H+ (R00209, EC 1.2.1.104). Catalysed by pyruvate dehydrogenase E1 component subunit beta: Pdhb (135964094); dihydrolipoyl dehydrogenase: 135955782; pyruvate dehydrogenase E2 component (dihydrolipoyllysine-residue acetyltransferase): muc (135952374).
- Pyruvate <=> (S)-Lactate. (S)-Lactate + NAD+ <=> Pyruvate + NADH + H+ (R00703, EC 1.1.1.27). Catalysed by L-lactate dehydrogenase: Ldh (135954279).
- Pyruvate <=> L-Cysteine. L-Cysteine + H2O <=> Hydrogen sulfide + Pyruvate + Ammonia (R00782, EC 4.4.1.1, 4.4.1.13). Catalysed by kynurenine---oxoglutarate transaminase / cysteine-S-conjugate beta-lyase / glutamine---phenylpyruvate transaminase: Kyat; cystathionine gamma-lyase: Cth.
- L-Cystine <=> Thiocysteine. L-Cystine + H2O <=> Pyruvate + Ammonia + Thiocysteine (R02408, EC 4.4.1.1, 4.4.1.13). Catalysed by kynurenine---oxoglutarate transaminase / cysteine-S-conjugate beta-lyase / glutamine---phenylpyruvate transaminase: Kyat; cystathionine gamma-lyase: Cth.
- L-Cysteate <=> 3-Sulfopyruvate. L-Cysteate + 2-Oxoglutarate <=> 3-Sulfopyruvate + L-Glutamate (R02433, EC 2.6.1.1). Catalysed by aspartate aminotransferase, cytoplasmic: Got1; aspartate aminotransferase, mitochondrial: Got2.
- 3-Sulfinylpyruvate <=> 3-Sulfino-L-alanine. 3-Sulfino-L-alanine + 2-Oxoglutarate <=> 3-Sulfinylpyruvate + L-Glutamate (R02619, EC 2.6.1.1). Catalysed by aspartate aminotransferase, cytoplasmic: Got1; aspartate aminotransferase, mitochondrial: Got2.
- 3-Sulfino-L-alanine <=> L-Cysteine. L-Cysteine + Oxygen <=> 3-Sulfino-L-alanine (R00893, EC 1.13.11.20). Catalysed by cysteine dioxygenase: 135961880.
- L-Cysteine + [Enzyme]-cysteine <=> [Enzyme]-S-sulfanylcysteine. [Enzyme]-cysteine + L-Cysteine <=> [Enzyme]-S-sulfanylcysteine + L-Alanine (R07460, EC 2.8.1.7). Catalysed by cysteine desulfurase: Nfs1 (135951447).
- 3-Sulfino-L-alanine <=> Hypotaurine. 3-Sulfino-L-alanine <=> Hypotaurine + CO2 (R02466, EC 4.1.1.15). Catalysed by glutamate decarboxylase: Gad1.
- Taurine <=> L-Cysteate. L-Cysteate <=> Taurine + CO2 (R01682, EC 4.1.1.15). Catalysed by glutamate decarboxylase: Gad1.
- Mercaptopyruvate <=> L-Cysteine. L-Cysteine + 2-Oxoglutarate <=> Mercaptopyruvate + Glutamate (R00896, EC 2.6.1.1). Catalysed by aspartate aminotransferase, cytoplasmic: Got1; aspartate aminotransferase, mitochondrial: Got2.
- Phosphoenolpyruvate <=> Pyruvate. Nucleoside triphosphate + Pyruvate <=> NDP + Phosphoenolpyruvate (R02320, EC 2.7.1.40). Catalysed by pyruvate kinase: 135948740.
- 2-Oxoglutarate <=> Succinyl-CoA. 2-Oxoglutarate + CoA + NAD+ <=> Succinyl-CoA + CO2 + NADH + H+ (R08549, EC 1.2.1.105). Catalysed by 2-oxoglutarate dehydrogenase E1 component: 135953547, Nc73EF; dihydrolipoyl dehydrogenase: 135955782; 2-oxoglutarate dehydrogenase E2 component (dihydrolipoamide succinyltransferase): 135957235.
- D-Glutamate <=> D-Glutamine. D-Glutamine + H2O <=> D-Glutamate + Ammonia (R01579, EC 3.5.1.2). Catalysed by glutaminase: GLS.
- 2-Methylpropanoyl-CoA <=> 2-Methylprop-2-enoyl-CoA. 2-Methylpropanoyl-CoA + Acceptor <=> 2-Methylprop-2-enoyl-CoA + Reduced acceptor (R02661, EC 1.3.8.1, 1.3.8.5, 1.3.8.7). Catalysed by butyryl-CoA dehydrogenase: Arc42; acyl-CoA dehydrogenase: Mcad; short-chain 2-methylacyl-CoA dehydrogenase: 135953876.
- 2-Methylprop-2-enoyl-CoA <=> (S)-3-Hydroxyisobutyryl-CoA. 2-Methylprop-2-enoyl-CoA + H2O <=> (S)-3-Hydroxyisobutyryl-CoA (R04224, EC 4.2.1.17). Catalysed by enoyl-CoA hydratase: 135960618, Echs1; enoyl-CoA hydratase / long-chain 3-hydroxyacyl-CoA dehydrogenase: Mtpalpha.
- (S)-3-Hydroxyisobutyryl-CoA <=> (S)-3-Hydroxyisobutyrate. (S)-3-Hydroxyisobutyryl-CoA + H2O <=> CoA + (S)-3-Hydroxyisobutyrate (R05064, EC 3.1.2.4). Catalysed by 3-hydroxyisobutyryl-CoA hydrolase: Hibch.
- (S)-3-Hydroxyisobutyrate <=> (S)-Methylmalonate semialdehyde. (S)-3-Hydroxyisobutyrate + NAD+ <=> (S)-Methylmalonate semialdehyde + NADH + H+ (R05066, EC 1.1.1.31). Catalysed by 3-hydroxyisobutyrate/3-hydroxypropionate dehydrogenase: 135960798.
- (S)-Methylmalonate semialdehyde <=> Propanoyl-CoA. (S)-Methylmalonate semialdehyde + CoA + NAD+ <=> Propanoyl-CoA + CO2 + NADH + H+ (R00935, EC 1.2.1.27). Catalysed by malonate-semialdehyde dehydrogenase (acetylating) / methylmalonate-semialdehyde dehydrogenase: 135956661.
- (S)-Methylmalonate semialdehyde <=> Methylmalonate. (S)-Methylmalonate semialdehyde + NAD+ + H2O <=> Methylmalonate + NADH + H+ (R03869, EC 1.2.1.3). Catalysed by aldehyde dehydrogenase (NAD+): Aldh, 135963910; aldehyde dehydrogenase family 7 member A1: Aldh7A1.
- (S)-Methylmalonate semialdehyde <=> L-3-Aminoisobutanoate. L-3-Aminoisobutanoate + 2-Oxoglutarate <=> (S)-Methylmalonate semialdehyde + L-Glutamate (R04188, EC 2.6.1.22). Catalysed by 4-aminobutyrate aminotransferase / (S)-3-amino-2-methylpropionate transaminase: Gabat.
- 2-Methylpropanoyl-CoA <=> [Dihydrolipoyllysine-residue (2-methylpropanoyl)transferase] S-(2-methylpropanoyl)dihydrolipoyllysine. 2-Methylpropanoyl-CoA + Enzyme N6-(dihydrolipoyl)lysine <=> CoA + [Dihydrolipoyllysine-residue (2-methylpropanoyl)transferase] S-(2-methylpropanoyl)dihydrolipoyllysine (R02662, EC 2.3.1.168). Catalysed by 2-oxoisovalerate dehydrogenase E2 component (dihydrolipoyl transacylase): Dbct.
- (9Z,12Z,15Z)-Octadecatrienoic acid <=> Phosphatidylcholine. Phosphatidylcholine + H2O <=> 1-Acyl-sn-glycero-3-phosphocholine + (9Z,12Z,15Z)-Octadecatrienoic acid (R07859, EC 3.1.1.4). Catalysed by secretory phospholipase A2: GXIVsPLA2 (135953946), 135957841, GIIIspla2 (135958273), sPLA2 (135960880), 135963781; calcium-independent phospholipase A2: iPLA2-VIA (135953485).
- Phosphatidylcholine <=> Phosphatidate. Phosphatidylcholine + H2O <=> Phosphatidate + Choline (R01310, EC 3.1.4.4). Catalysed by phospholipase D1/2: Pld (135959898); phospholipase D3/4: 135949985.
- Phosphatidylcholine <=> Phosphatidylserine. Phosphatidylcholine + L-Serine <=> Phosphatidylserine + Choline (R07377). Catalysed by phosphatidylserine synthase 1: l(3)77CDf (135955079).
- Phenylacetic acid <=> Phenylacetaldehyde. Phenylacetaldehyde + NAD+ + H2O <=> Phenylacetic acid + NADH + H+ (R02536, EC 1.2.1.5). Catalysed by aldehyde dehydrogenase (NAD(P)+): Aldh-III.
- Phenylacetic acid <=> Phenylacetaldehyde. Phenylacetaldehyde + NADP+ + H2O <=> Phenylacetic acid + NADPH + H+ (R02537, EC 1.2.1.5). Catalysed by aldehyde dehydrogenase (NAD(P)+): Aldh-III.
- 3-Fumarylpyruvate <=> Fumarate + Pyruvate. 3-Fumarylpyruvate + H2O <=> Fumarate + Pyruvate (R01085, EC 3.7.1.5). Catalysed by acylpyruvate hydrolase: 135949390.
- L-Phenylalanine <=> Phenethylamine. L-Phenylalanine <=> Phenethylamine + CO2 (R00699, EC 4.1.1.28). Catalysed by aromatic-L-amino-acid/L-tryptophan decarboxylase: Ddc.
- L-Phenylalanine <=> L-Tyrosine. Tetrahydrobiopterin + L-Phenylalanine + Oxygen <=> Dihydrobiopterin + L-Tyrosine + H2O (R01795, EC 1.14.16.1). Catalysed by phenylalanine-4-hydroxylase: Hn (135953287).
- 4-Hydroxyphenylacetaldehyde <=> 4-Hydroxyphenylacetate. 4-Hydroxyphenylacetaldehyde + NAD+ + H2O <=> 4-Hydroxyphenylacetate + NADH + H+ (R02695, EC 1.2.1.5). Catalysed by aldehyde dehydrogenase (NAD(P)+): Aldh-III.
- 4-Hydroxyphenylacetaldehyde <=> 4-Hydroxyphenylacetate. 4-Hydroxyphenylacetaldehyde + NADP+ + H2O <=> 4-Hydroxyphenylacetate + NADPH + H+ (R02697, EC 1.2.1.5). Catalysed by aldehyde dehydrogenase (NAD(P)+): Aldh-III.
- Caffeate <=> Caffeoyl-CoA. ATP + Caffeate + CoA <=> AMP + Diphosphate + Caffeoyl-CoA (R01943, EC 6.2.1.12). Catalysed by 4-coumarate--CoA ligase: 135956530.
- Ferulate <=> Feruloyl-CoA. ATP + Ferulate + CoA <=> AMP + Diphosphate + Feruloyl-CoA (R02194, EC 6.2.1.12). Catalysed by 4-coumarate--CoA ligase: 135956530.
- Sinapate <=> Sinapoyl-CoA. ATP + Sinapate + CoA <=> AMP + Diphosphate + Sinapoyl-CoA (R02221, EC 6.2.1.12). Catalysed by 4-coumarate--CoA ligase: 135956530.
- 5-Hydroxyferulic acid <=> 5-Hydroxyferuloyl-CoA. 5-Hydroxyferulic acid + CoA + ATP <=> 5-Hydroxyferuloyl-CoA + AMP + Diphosphate (R06583, EC 6.2.1.12). Catalysed by 4-coumarate--CoA ligase: 135956530.
- 4-Coumaryl alcohol <=> p-Hydroxyphenyl lignin (R04007, EC 1.11.1.7). Catalysed by peroxidase: 135960036; peroxiredoxin 6: Prx6a (135952420).
- Coniferyl alcohol <=> Guaiacyl lignin (R02596, EC 1.11.1.7). Catalysed by peroxidase: 135960036; peroxiredoxin 6: Prx6a.
- Sinapyl alcohol <=> Syringyl lignin (R03919, EC 1.11.1.7). Catalysed by peroxidase: 135960036; peroxiredoxin 6: Prx6a.
- 2,3-Bisphospho-D-glycerate <=> 2-Phospho-D-glycerate. 2,3-Bisphospho-D-glycerate + H2O <=> 2-Phospho-D-glycerate + Orthophosphate (R09532, EC 3.1.3.80). Catalysed by multiple inositol-polyphosphate phosphatase / 2,3-bisphosphoglycerate 3-phosphatase: Mipp1 (135955185), Mipp2 (135957175).
- D-Ribulose 5-phosphate <=> D-Ribulose. ATP + D-Ribulose <=> ADP + D-Ribulose 5-phosphate (R01526, EC 2.7.1.47). Catalysed by D-ribulokinase: 135953275.
- GMP <=> GDP. GDP + H2O <=> GMP + Orthophosphate (R00328, EC 3.6.1.6). Catalysed by ectonucleoside triphosphate diphosphohydrolase 5/6: NTPase (135952255); soluble calcium-activated nucleotidase 1: 135954574.
- Guanosine 3'-diphosphate 5'-triphosphate <=> Guanosine 3',5'-bis(diphosphate). Guanosine 3'-diphosphate 5'-triphosphate + H2O <=> Guanosine 3',5'-bis(diphosphate) + Orthophosphate (R03409, EC 3.6.1.11). Catalysed by exopolyphosphatase: pn (135956733).
- Guanosine 3',5'-bis(diphosphate) <=> GDP. Guanosine 3',5'-bis(diphosphate) + H2O <=> GDP + Diphosphate (R00336, EC 3.1.7.2). Catalysed by guanosine-3',5'-bis(diphosphate) 3'-pyrophosphohydrolase: Mesh1 (135948742).
- GDP <=> GTP. GTP + Pyruvate <=> GDP + Phosphoenolpyruvate (R00430, EC 2.7.1.40). Catalysed by pyruvate kinase: 135948740.
- GTP <=> 3',5'-Cyclic GMP. GTP <=> 3',5'-Cyclic GMP + Diphosphate (R00434, EC 4.6.1.1, 4.6.1.2). Catalysed by adenylate cyclase: ACXD (135953303); guanylate cyclase, other: Gyc88E (135949341), Gyc32E (135950363), 135955609, 135964192; adenylate cyclase 1: rut (135958937); adenylate cyclase 2: Adcy2 (135954865); adenylate cyclase 3: Ac3 (135952385); adenylate cyclase 8: Adcy8 (135954834); adenylate cyclase 9: Ac13E (135957836); guanylate cyclase soluble subunit alpha: Gycalpha99B (135960563); guanylate cyclase soluble subunit beta: Gycbeta100B (135958101); guanylate cyclase 2F: 135957121.
- 3',5'-Cyclic GMP <=> GMP. 3',5'-Cyclic GMP + H2O <=> GMP (R01234, EC 3.1.4.17, 3.1.4.35). Catalysed by dual 3',5'-cyclic-AMP and -GMP phosphodiesterase 11: Pde11 (135949998); calcium/calmodulin-dependent 3',5'-cyclic nucleotide phosphodiesterase: Pde1c (135951177); retinal rod rhodopsin-sensitive cGMP 3',5'-cyclic phosphodiesterase subunit delta: PrBP (135950188); high affinity cGMP-specific 3',5'-cyclic phosphodiesterase 9: Pde9 (135958993); cGMP-specific 3',5'-cyclic phosphodiesterase, invertebrate: Pde6 (135963600).
